One subsystem of BC (cumbof/muODE), a genome-scale metabolic model of an organism or community that the file does not name: 6 reactions and 11 genes.

1. Lactose galactohydrolase, EC 3.2.1.108
   H2O + LACT -> D-Glucose + Galactose  (cytosol)
   Genes: CP022412_2_1030 or CP022412_2_1349 or CP022412_2_1466 or CP022412_2_1587 or CP022412_2_1697 or CP022412_2_1818 or CP022412_2_197 or CP022412_2_293 or CP022412_2_3166 or CP022412_2_3213 or CP022412_2_828
   KEGG R01100, R06114; MetaNetX MNXR101000

2. Lactose galactohydrolase, EC 3.2.1.108
   H2O + beta-Lactose -> beta-D-Glucose + beta D-Galactose  (cytosol)
   Genes: CP022412_2_1030 or CP022412_2_1349 or CP022412_2_1466 or CP022412_2_1587 or CP022412_2_293 or CP022412_2_3213 or CP022412_2_828

3. Lactose galactohydrolase, EC 3.2.1.108
   H2O + LACT -> Galactose + ALPHA-D-GLUCOSE  (cytosol)
   Genes: CP022412_2_1030 or CP022412_2_1349 or CP022412_2_1466 or CP022412_2_1587 or CP022412_2_1697 or CP022412_2_1818 or CP022412_2_197 or CP022412_2_293 or CP022412_2_3166 or CP022412_2_3213 or CP022412_2_828

4. Lactose galactohydrolase, EC 3.2.1.108
   H2O + LACT -> beta D-Galactose + ALPHA-D-GLUCOSE  (cytosol)
   Genes: CP022412_2_1030 or CP022412_2_1349 or CP022412_2_1466 or CP022412_2_1587 or CP022412_2_293 or CP022412_2_3213 or CP022412_2_828

5. Lactase, EC 3.2.1.108
   H2O + LACT -> beta-D-Glucose + beta D-Galactose  (cytosol)
   Genes: CP022412_2_1030 or CP022412_2_1349 or CP022412_2_1466 or CP022412_2_1587 or CP022412_2_293 or CP022412_2_3213 or CP022412_2_828

6. Lactose galactohydrolase, EC 3.2.1.108
   H2O + beta-Lactose -> D-Glucose + Galactose  (cytosol)
   Genes: CP022412_2_1030 or CP022412_2_1349 or CP022412_2_1466 or CP022412_2_1587 or CP022412_2_293 or CP022412_2_3213 or CP022412_2_828

Subsystem: lactose degradation III